One subsystem of ModelinRefCondition_mgdg180_c (bgoli/cbmpy-dev), a genome-scale metabolic model of an organism or community that the file does not name: 13 reactions.
The model file names no subsystems; reactions are grouped by the subsystem or pathway that their identifiers have in BiGG, VMH, KEGG or MetaCyc, so a group may be only a fragment of its pathway.

reaction | equation | compartment | EC | gene rule | PMID
Geranylgeranyl-diphosphate_geranylgeranyl-diphosphate geranylgeranyltransferase | 2 Geranylgeranyl diphosphate → Diphosphate + Prephytoene diphosphate | cytosol | 2.5.1.32, 2.5.1.99 | - | -
prephytoene diphosphate_geranylgeranyl-diphosphategeranylgeranyltransferase | Prephytoene diphosphate → Diphosphate + Phytoene | cytosol | - | - | -
Phytoene dehydrogenase | NAD+ + Phytoene → H+ + NADH + Phytofluene | cytosol | - | - | -
Phytofluene dehydrogenase(2) | NADP+ + Phytofluene → H+ + NADPH + zeta-Carotene | cytosol | - | - | -
zeta-carotene desaturase | H+ + O2 + NADPH + zeta-Carotene → 2 H2O + NADP+ + Neurosporene | cytosol | - | - | -
zeta-carotene desaturase(2) | H+ + O2 + NADPH + Neurosporene → 2 H2O + NADP+ + Lycopene | cytosol | - | - | -
Lycopene cyclase | Lycopene → gamma-Carotene | cytosol | 5.5.1.19 | - | -
gamma carotene bcyclase | gamma-Carotene → beta-Carotene | cytosol | 5.5.1.19 | - | -
beta-carotene ketolase | O2 + beta-Carotene → H2O + Echinenone | cytosol | 1.13.99, 1.14.99 | - | -
beta-carotene hydroxylase | H+ + O2 + NADPH + beta-Carotene → H2O + NADP+ + beta-Cryptoxanthin | cytosol | - | - | -
beta-carotene hydroxylase | H+ + O2 + NADPH + beta-Cryptoxanthin → H2O + NADP+ + Zeaxanthin | cytosol | - | - | -
Phytofluene dehydrogenase | NAD+ + Phytofluene → H+ + NADH + zeta-Carotene | cytosol | - | - | -
Phytoene dehydrogenase(2) | NADP+ + Phytoene → H+ + NADPH + Phytofluene | cytosol | - | - | -

Subsystem: Carotenoid biosynthesis